curated_model_2017_09_19_14:51:44 (gulermalaria/iPfal17_curation): Reactions with no subsystem (part 2 of 2)
Organism: an organism or community that the file does not name
343 reactions and 223 genes.

141. triacylglycerol lipase
   H2O + triacylglycerol => Lipid + diacylglycerol + H  (cytoplasm)

142. lipid1
   Lipid <=> Decanoate n C100 + Dodecanoate n C120 + Hexadecanoate n C160 + Hexadecenoate n C161 + Hexanoate n C60 + octadecanoate n C180 + octadecenoate n C181 + octanoate n C80 + tetradecanoate n C140 + tetradecenoate n C141  (cytoplasm)

143. lipid3
   diacylglycerol <=> 1 2 Diacyl sn glycerol didodecanoyl n C120 + 1 2 Diacyl sn glycerol ditetradecanoyl n C140 + 1 2 Diacyl sn glycerol ditetradec 7 enoyl n C141 + 1 2 Diacyl sn glycerol dihexadecanoyl n C160 + 1 2 Diacyl sn glycerol dihexadec 9 enoyl n C161 + 1 2 Diacyl sn glycerol dioctadecanoyl n C180 + 1 2 Diacyl sn glycerol dioctadec 11 enoyl n C181  (cytoplasm)

144. dgl_prod2
   1 2 Diacyl sn glycerol didodecanoyl n C120 => all_dgl  (cytoplasm)

145. Lipid_prod
   0.2 all_apg + 4 all_dgl + 35 all_pc + 18 all_pe + 1.5 all_pg + 4.25 all_pi + 0.519 holesterol + 14 sphingomyelin + 1.5 triacylglycerol => lipid  (cytoplasm)

146. dgl_prod3
   1 2 Diacyl sn glycerol ditetradecanoyl n C140 => all_dgl  (cytoplasm)

147. dgl_prod4
   1 2 Diacyl sn glycerol ditetradec 7 enoyl n C141 => all_dgl  (cytoplasm)

148. dgl_prod5
   1 2 Diacyl sn glycerol dihexadecanoyl n C160 => all_dgl  (cytoplasm)

149. dgl_prod6
   1 2 Diacyl sn glycerol dihexadec 9 enoyl n C161 => all_dgl  (cytoplasm)

150. dgl_prod7
   1 2 Diacyl sn glycerol dioctadecanoyl n C180 => all_dgl  (cytoplasm)

151. dgl_prod8
   1 2 Diacyl sn glycerol dioctadec 11 enoyl n C181 => all_dgl  (cytoplasm)

152. diacylglycerol cholinephosphotransferase
   CDPcholine + 0.01 diacylglycerol => CMP + H + 0.01 Phosphatidylcholine  (cytoplasm)
   Genes: PFF1375c

153. SMS
   ceramide + Phosphatidylcholine => diacylglycerol + sphingomyelin  (cytoplasm)
   Genes: PFF1215w or PFF1210w

154. DGAT
   LipidCoa + diacylglycerol => Coenzyme_A + triacylglycerol  (cytoplasm)

155. ethanolaminephosphotransferase
   CDPethanolamine + 0.01 diacylglycerol <=> CMP + H + 0.01 phosphatidylethanolamine  (cytoplasm)
   Genes: PFF1375c

156. PE120
   phosphatidylethanolamine didodecanoyl n C120 <=> phosphatidylethanolamine  (cytoplasm)

157. PE140
   phosphatidylethanolamine ditetradecanoyl n C140 <=> phosphatidylethanolamine  (cytoplasm)

158. PE141
   phosphatidylethanolamine ditetradec 7 enoyl n C141 <=> phosphatidylethanolamine  (cytoplasm)

159. PE160
   phosphatidylethanolamine dihexadecanoyl n C160 <=> phosphatidylethanolamine  (cytoplasm)

160. PE161
   phosphatidylethanolamine dihexadec 9enoyl n C161 <=> phosphatidylethanolamine  (cytoplasm)

161. PE180
   phosphatidylethanolamine dioctadecanoyl n C180 <=> phosphatidylethanolamine  (cytoplasm)

162. PE181
   phosphatidylethanolamine dioctadec 11 enoyl n C181 <=> phosphatidylethanolamine  (cytoplasm)

163. PE11612140
   pe11612140 <=> phosphatidylethanolamine  (cytoplasm)

164. PE11612160
   pe11612160 <=> phosphatidylethanolamine  (cytoplasm)

165. PE11602140
   pe11602140 <=> phosphatidylethanolamine  (cytoplasm)

166. pe_prod8
   phosphatidylethanolamine => all_pe  (cytoplasm)

167. PLIPC
   Phosphatidylcholine <=> Choline_phosphate + diacylglycerol  (cytoplasm)
   Genes: PF10_0132

168. dgl_prod1
   diacylglycerol => all_dgl  (cytoplasm)

169. pc_prod
   Phosphatidylcholine => all_pc  (cytoplasm)

170. acoa_prod6
   Hexadecenoyl CoA n C161CoA => Acyl-CoA  (cytoplasm)

171. acoa_prod11
   Octadecenoyl CoA n C181CoA => Acyl-CoA  (cytoplasm)

172. acoa_prod14
   Stearoyl CoA n C180CoA => Acyl-CoA  (cytoplasm)

173. acoa_prod16
   Tetradecenoyl CoA n C141CoA => Acyl-CoA  (cytoplasm)

174. lipid4
   CDPdiacylglycerol <=> CDP 1 2 didodecanoylglycerol + CDP 1 2 dihexadec 9 enoylglycerol + CDP 1 2 dihexadecanoylglycerol + CDP 1 2 dioctadec 11 enoylglycerol + CDP 1 2 dioctadecanoylglycerol + CDP 1 2 ditetradec 7 enoylglycerol + CDP 1 2 ditetradecanoylglycerol  (cytoplasm)

175. lipid6
   Lipid <=> Decanoate n C100 + Dodecanoate n C120 + Hexadecanoate n C160 + Hexadecenoate n C161 + Hexanoate n C60 + octadecanoate n C180 + octadecenoate n C181 + octanoate n C80 + tetradecanoate n C140 + tetradecenoate n C141  (extracellular)

176. lipid7
   LipidCoa <=> Decanoyl CoA n C100CoA + Dodecanoyl CoA n C120CoA + Hexadecenoyl CoA n C161CoA + Hexanoyl CoA n C60CoA + Octanoyl CoA n C80CoA + Octadecenoyl CoA n C181CoA + Palmitoyl CoA n C160CoA + Stearoyl CoA n C180CoA + Tetradecanoyl CoA n C140CoA + Tetradecenoyl CoA n C141CoA  (extracellular)

177. lipid8
   diacylglycerol <=> 1 2 Diacyl sn glycerol didodecanoyl n C120 + 1 2 Diacyl sn glycerol ditetradecanoyl n C140 + 1 2 Diacyl sn glycerol ditetradec 7 enoyl n C141 + 1 2 Diacyl sn glycerol dihexadecanoyl n C160 + 1 2 Diacyl sn glycerol dihexadec 9 enoyl n C161 + 1 2 Diacyl sn glycerol dioctadecanoyl n C180 + 1 2 Diacyl sn glycerol dioctadec 11 enoyl n C181  (extracellular)

178. lipid9
   CDPdiacylglycerol <=> CDP 1 2 didodecanoylglycerol + CDP 1 2 dihexadec 9 enoylglycerol + CDP 1 2 dihexadecanoylglycerol + CDP 1 2 dioctadec 11 enoylglycerol + CDP 1 2 dioctadecanoylglycerol + CDP 1 2 ditetradec 7 enoylglycerol + CDP 1 2 ditetradecanoylglycerol  (extracellular)

179. 3-oxoacyl-[acyl-carrier-protein] reductase
   3 Oxohexanoyl acyl carrier protein + H + Nicotinamide adenine dinucleotide phosphate reduced <=> R 3 Hydroxyhexanoyl acyl carrier protein + NADP+  (apicoplast)
   Genes: PFI1125c

180. Crotonoyl-[acyl-carrier-protein] hydratase
   R 3 Hydroxyhexanoyl acyl carrier protein => H2O + trans Hex 2 enoyl acyl carrier protein  (apicoplast)
   Genes: PF13_0128

181. enoyl-[acyl-carrier-protein] reductase (NADH)
   H + Nicotinamide adenine dinucleotide reduced + trans Hex 2 enoyl acyl carrier protein => Hexanoyl ACP n C60ACP + NAD+  (apicoplast)
   Genes: PFF0730c

182. phosphoinositide phospholipase C
   H2O + 0.01 1 Phosphatidyl D myo inositol 4 5 bisphosphate => 0.01 diacylglycerol + H + 1D myo Inositol 1 4 5 trisphosphate  (cytoplasm)
   Genes: PF10_0132

183. inositol-polyphosphate multikinase
   ATP + 1D myo Inositol 1 4 5 trisphosphate => ADP + H + 1D-myo-Inositol 1,4,5,6-tetrakisphosphate  (cytoplasm)
   Genes: PF13_0089

184. inositol-polyphosphate multikinase
   ATP + 1D-myo-Inositol 1,4,5,6-tetrakisphosphate => ADP + H + 1D-myo-Inositol 1,3,4,5,6-pentakisphosphate  (cytoplasm)
   Genes: PF13_0089

185. CDP-diacylglycerol-inositol 3-phosphatidyltransferase
   0.01 CDPdiacylglycerol + myo_Inositol => CMP + H + 0.01 phosphatidyl 1D myo inositol  (cytoplasm)
   Genes: MAL13P1_82

186. phosphatidylinositol 3-kinase
   ATP + 0.01 phosphatidyl 1D myo inositol => ADP + H + 0.01 phosphatidyl 1D myo 3 inositol  (cytoplasm)
   Genes: PFE0765w

187. pi_prod2
   phosphatidyl 1D myo 3 inositol => all_pi  (cytoplasm)

188. 1-phosphatidylinositol 4-kinase
   ATP + 0.01 phosphatidyl 1D myo inositol => ADP + H + 0.01 phosphatidyl 1D myo 4 inositol  (cytoplasm)
   Genes: PFE0485w

189. pi_prod1
   phosphatidyl 1D myo 4 inositol => all_pi  (cytoplasm)

190. pi_prod3
   phosphatidyl 1D myo inositol => all_pi  (cytoplasm)

191. trans-pentaprenyltranstransferase
   Isopentenyl_diphosphate + all trans Pentaprenyl diphosphate => all trans Hexaprenyl diphosphate + Diphosphate  (mitochondria)
   Genes: PFB0130w

192. trans-hexaprenyltranstransferase
   all trans Hexaprenyl diphosphate + Isopentenyl_diphosphate => all trans Heptaprenyl diphosphate + Diphosphate  (mitochondria)
   Genes: PFB0130w

193. hypoxanthine phosphoribosyltransferase
   5 Phospho alpha D ribose 1 diphosphate + Xanthine => Diphosphate + Xanthosine 5 phosphate  (cytoplasm)
   Genes: PF10_0121

194. bis(5'-nucleosyl)-tetraphosphatase (asymmetrical)
   H2O + P1,P4-Bis(5'-uridyl) tetraphosphate => 2 H + UMP + UTP  (cytoplasm)
   Genes: PFE1035c

195. AMPPT1
   ADP + UDP <=> AMP + UTP  (cytoplasm)
   Genes: PFD0755c

196. RNDR5
   Reduced_thioredoxin + UTP => dUDP + H2O + Oxidized_thioredoxin  (cytoplasm)
   Genes: PF10_0154 and PF14_0053 and PF14_0352

197. aconitate hydratase
   Citrate <=> cis_Aconitate + H2O  (cytoplasm)
   Genes: PF13_0229

198. aconitate hydratase
   cis_Aconitate + H2O <=> Isocitrate  (cytoplasm)
   Genes: PF13_0229

199. Protein disulfide-isomerase
   protein disulfide isomerase II oxidized + 2 Reduced_glutathione => protein disulfide isomerase II reduced + Oxidized_glutathione  (cytoplasm)
   Genes: MAL8P1_17 or PF11_0352 or PF13_0272 or PF14_0694 or PFI0950w

200. Protein disulfide-isomerase
   periplasmic disulfide isomerasethiol disulphide oxidase oxidized + 2 Reduced_glutathione => periplasmic disulfide isomerasethiol disulphide oxidase reduced + Oxidized_glutathione  (cytoplasm)
   Genes: MAL8P1_17 or PF11_0352 or PF13_0272 or PF14_0694 or PFI0950w

201. MET SLV
   5 methylthio d ribose 1 phosphate => L_Methionine  (cytoplasm)

202. 2.1.1.12
   S Adenosyl L methionine + L_Methionine => S Adenosyl L homocysteine + S-Methyl-L-methionine  (cytoplasm)
   Genes: PF10_0197

203. 6-pyruvoyltetrahydropterin synthase
   2 Amino 4 hydroxy 6 erythro 1 2 3 trihydroxypropyl dihydropteridine triphosphate => 6 hydroxymethyl dihydropterin + Inorganic_triphosphate  (cytoplasm)
   Genes: PFF1360w

204. trna_ala
   tRNA_Ala <=>  (cytoplasm)
   Genes: PF3D7_0411500 or PF3D7_0620800 or PF3D7_0702700

205. trna_asp
   tRNA_Asp <=>  (cytoplasm)
   Genes: PF3D7_0714700

206. trna_cys
   tRNA_Cys <=>  (cytoplasm)
   Genes: PF3D7_1370100

207. trna_gly
   tRNA_Gly <=>  (cytoplasm)
   Genes: PF3D7_1103200 or PF3D7_1370200

208. trna_his
   tRNA_His <=>  (cytoplasm)
   Genes: PF3D7_0706900

209. trna_ile
   tRNA_Ile <=>  (cytoplasm)
   Genes: PF3D7_0312700 or PF3D7_0410200

210. trna_leu
   tRNA_Leu <=>  (cytoplasm)
   Genes: PF3D7_0510600 or PF3D7_0527800 or PF3D7_0620900 or PF3D7_0714800 or PF3D7_1103300

211. trna_lys
   tRNA_Lys <=>  (cytoplasm)
   Genes: PF3D7_0707100 or PF3D7_0707000

212. trna_pro
   tRNA_Pro <=>  (cytoplasm)
   Genes: PF3D7_1216800 or PF3D7_1418400 or PF3D7_1339200

213. trna_secys
   tRNA_SeCys <=>  (cytoplasm)
   Genes: PF3D7_1438200

214. trna_ser
   tRNA_Ser <=>  (cytoplasm)
   Genes: PF3D7_0410100 or PF3D7_0621600 or PF3D7_0714900 or PF3D7_1337600

215. trna_thr
   tRNA_Thr <=>  (cytoplasm)
   Genes: PF3D7_0706800 or PF3D7_0730700 or PF3D7_1355400

216. trna_tyr
   tRNA_Tyr <=>  (cytoplasm)
   Genes: PF3D7_0702800

217. trna_val
   tRNA_Val <=>  (cytoplasm)
   Genes: PF3D7_0312600 or PF3D7_0730600 or PF3D7_1251900

218. trna_arg
   tRNA_Arg <=>  (cytoplasm)
   Genes: PF3D7_0529600 or PF3D7_1370000 or PF3D7_1369800 or PF3D7_1341000

219. trna_met
   tRNA_Met <=>  (cytoplasm)
   Genes: PF3D7_1438300 or PF3D7_1339100

220. trna_asn
   tRNA_Asn <=>  (cytoplasm)
   Genes: PF3D7_0403000

221. trna_gln
   tRNA_Gln <=>  (cytoplasm)
   Genes: PF3D7_0203500

222. trna_glu
   tRNA_Glu <=>  (cytoplasm)
   Genes: PF3D7_0411600 or PF3D7_0527700 or PF3D7_1252000

223. trna_phe
   tRNA_Phe <=>  (cytoplasm)
   Genes: PF3D7_0514400

224. trna_trp
   tRNA_Trp <=>  (cytoplasm)
   Genes: PF3D7_1369900

225. fldox_exp
   => flavodoxin_oxidized  (apicoplast)
   Genes: PFI1140w

226. FLDO_ap
   2 flavodoxin_oxidized + H + Nicotinamide adenine dinucleotide phosphate reduced => 2 flavodoxin_reduced + NADP+  (apicoplast)

227. FLDR_ap
   2 flavodoxin_reduced + NADP+ => 2 flavodoxin_oxidized + H + Nicotinamide adenine dinucleotide phosphate reduced  (apicoplast)
   Genes: PF07_0085 or PF11_0407 or PFF1115w

228. 2dr_p
   2 Deoxy D ribose 5 phosphate <=> 2 Deoxy D ribose 1 phosphate  (cytoplasm)

229. acp_exp
   => apoprotein acyl carrier protein  (cytoplasm)
   Genes: PFB0385w

230. uri_gf
   ATP + Uridine => ADP + UMP  (cytoplasm)

231. mthgxl_s
   Dihydroxyacetone_phosphate => Methylglyoxal  (cytoplasm)

232. ACP1
   FMN + H2O => Phosphate + Riboflavin  (cytoplasm)
   Genes: PFI0880c or PF14_0282 or PF14_0036

233. THZPSN_mt
   L_Cysteine + 1 deoxy D xylulose 5 phosphate + L_Tyrosine => 4 Hydroxy benzyl alcohol + 4 Methyl 5 2 hydroxyethyl thiazole + L_Alanine + CO2  (mitochondria)
   Genes: (MAL7P1_150 or PF07_0068) and (PF13_0182 or PF13_0344)

234. DHCRD1
   dihydroceramide + NADP+ + 0.5 O2 => ceramide + H2O + H + Nicotinamide adenine dinucleotide phosphate reduced  (cytoplasm)

235. 2_7_8_3
   CDPcholine + ceramide + H => CMP + sphingomyelin  (cytoplasm)
   Genes: PFF1215w or PFF1210w

236. DHCRD2
   dihydroceramide + FAD + 0.5 O2 => ceramide + FADH2 + H2O  (cytoplasm)

237. HBZOPT_mt
   4_Hydroxybenzoate + all trans Octaprenyl diphosphate => 3 Octaprenyl 4 hydroxybenzoate + 2 Diphosphate  (mitochondria)
   Genes: PFF0370w

238. OPHBDC_mt
   3 Octaprenyl 4 hydroxybenzoate + H => 2_Octaprenylphenol + CO2  (mitochondria)

239. OPHHX_mt
   2_Octaprenylphenol + Nicotinamide adenine dinucleotide phosphate reduced + 0.5 O2 => 2 Octaprenyl 6 hydroxyphenol + H2O + NADP+  (mitochondria)
   Genes: PF08_0068

240. OHPHM_mt
   2 Octaprenyl 6 hydroxyphenol + S Adenosyl L methionine => 2 Octaprenyl 6 methoxyphenol + S Adenosyl L homocysteine + H  (mitochondria)
   Genes: MAL7P1_130 or PFI0815c

241. OMPHHX mt
   2 Octaprenyl 6 methoxyphenol + 0.5 O2 => 2 Octaprenyl 6 methoxy 1 4 benzoquinol  (mitochondria)
   Genes: PF08_0068

242. OMBZLM_mt
   2 Octaprenyl 6 methoxy 1 4 benzoquinol + S Adenosyl L methionine => 2 Octaprenyl 3 methyl 6 methoxy 1 4 benzoquinol + S Adenosyl L homocysteine + H  (mitochondria)
   Genes: PFB0220w or PFD0350w

243. OMMBLHX_mt
   2 Octaprenyl 3 methyl 6 methoxy 1 4 benzoquinol + 0.5 O2 => 2 Octaprenyl 3 methyl 5 hydroxy 6 methoxy 1 4 benzoquinol  (mitochondria)
   Genes: PF08_0068

244. DMQMT_mt
   2 Octaprenyl 3 methyl 5 hydroxy 6 methoxy 1 4 benzoquinol + S Adenosyl L methionine => S Adenosyl L homocysteine + H + Ubiquinol_8  (mitochondria)
   Genes: MAL7P1_130 or PFI0815c

245. GLUDy_ap
   L_Glutamate + H2O + NADP+ <=> 2_Oxoglutarate + Nicotinamide adenine dinucleotide phosphate reduced + Ammonia  (apicoplast)
   Genes: PF14_0286

246. DOLPMT3
   0.1 Dolichyl phosphate D-mannose + 0.1 alpha-D-Mannosyl)6-beta-D-mannosyl-diacetylchitobiosyldiphosphodolichol => 0.1 Dolichol_phosphate + H + 0.1 alpha-D-Mannosyl)7-beta-D-mannosyl-diacetylchitobiosyldiphosphodolichol  (cytoplasm)
   Genes: MAL13P1_210

247. DOLPMT4
   0.1 Dolichyl phosphate D-mannose + 0.1 alpha-D-Mannosyl)7-beta-D-mannosyl-diacetylchitobiosyldiphosphodolichol => 0.1 Dolichol_phosphate + H + 0.1 alpha-D-Mannosyl)8-beta-D-mannosyl-diacetylchitobiosyldiphosphodolichol  (cytoplasm)
   Genes: MAL13P1_210

248. HMGLB
   Hemoglobin [cytoplasm] => 36 L_Alanine [cytoplasm] + 6 L_Arginine [cytoplasm] + 10 L_Asparagine [cytoplasm] + 15 L_Aspartate [cytoplasm] + 3 L_Cysteine [cytoplasm] + 4 L_Glutamine [cytoplasm] + 12 L_Glutamate [cytoplasm] + 20 Glycine [cytoplasm] + 19 L_Histidine [cytoplasm] + 36 L_Leucine [cytoplasm] + 22 L_Lysine [cytoplasm] + 5 L_Methionine [cytoplasm] + 15 L_Phenylalanine [cytoplasm] + Protoheme C34H30FeN4O4 [fv] + 14 L_Proline [cytoplasm] + 16 L_Serine [cytoplasm] + 16 L_Threonine [cytoplasm] + 3 L_Tryptophan [cytoplasm] + 6 L_Tyrosine [cytoplasm] + 31 L_Valine [cytoplasm]
   Genes: ((PF14_0076 and PF14_0077 and PF14_0078 and PF14_0075 and PF13_0133 and PF3D7_0311700 and PF3D7_1033800 and PF3D7_1465700 and PF3D7_1430200 and PF3D7_0808200) or (PF11_0161 and PF11_0162 and PF11_0165)) and MAL13P1_56 and PF14_0015 and PF14_0517 and PFI1570c and PF11_0174 and PFL2290w and PF13_0322 and PF14_0439 and PFE1360c and MAL8P1_140 and PF10_0150 and PF14_0327 and PFF1430c and PFE0355c and PFE0370c and PF11_0381 and PF14_0574

249. cys_br
   L-Cystine + H + Nicotinamide adenine dinucleotide reduced <=> 2 L_Cysteine + NAD+  (cytoplasm)

250. GLNGLU
   ADP + L Glutaminyl tRNA Gln + L_Glutamate + Phosphate <=> ATP + L_Glutamine + L Glutamyl tRNA Glu  (cytoplasm)
   Genes: PFD0780w and PFF1395c

251. Protein
   0.1364 L Alanyl tRNA Ala + 0.1349 L Arginyl tRNA Arg + 0.6245 L Asparaginyl tRNA Asn + 0.2994 L Aspartyl tRNA Asp + 0.0674 L Cysteinyl tRNA Cys + 0.1 N Formylmethionyl tRNA + 0.1353 L Glutaminyl tRNA Gln + 0.3505 L Glutamyl tRNA Glu + 0.1827 Glycyl tRNA Gly + 0.1063 L Histidyl tRNA His + 0.3566 L Isoleucyl tRNA Ile + 0.3405 L Leucyl tRNA Leu + 0.5124 L Lysine tRNA Lys + 0.1019 L Methionyl tRNA Met + 0.1823 L Phenylalanyl tRNA Phe + 0.1085 L Prolyl tRNA Pro + 0.3055 L Seryl tRNA Ser + 0.2045 L Threonyl tRNA Thr + 0.02095 L Tryptophanyl tRNA Trp + 0.1379 L Tyrosyl tRNA Tyr + 0.203 L Valyl tRNA Val => protein  (cytoplasm)

252. HMBZ
   Protoheme C34H30FeN4O4 => hemozoin  (fv)
   Genes: PF14_0446

253. PSSA11612140
   cdp11612140g + L_Serine <=> CMP + H + ps11612140  (cytoplasm)
   Genes: MAL13P1_335

254. PSD11612140
   H + ps11612140 <=> CO2 + pe11612140  (cytoplasm)
   Genes: PFI1370c

255. PSSA11612160
   cdp11612160g + L_Serine <=> CMP + H + ps11612160  (cytoplasm)
   Genes: MAL13P1_335

256. PSD11612160
   H + ps11612160 <=> CO2 + pe11612160  (cytoplasm)
   Genes: PFI1370c

257. PSSA11602140
   cdp11602140g + L_Serine <=> CMP + H + ps11602140  (cytoplasm)
   Genes: MAL13P1_335

258. PSD11602140
   H + ps11602140 <=> CO2 + pe11602140  (cytoplasm)
   Genes: PFI1370c

259. DUMPK
   ATP + dUMP => ADP + dUDP  (cytoplasm)
   Genes: PFL2465c

260. 1_7_1_3_mt
   H + Nicotinamide adenine dinucleotide phosphate reduced + Nitrate => H2O + NADP+ + Nitrite  (mitochondria)
   Genes: PF13_0353

261. nitrite reductase [NAD(P)H]
   5 H + 3 Nicotinamide adenine dinucleotide reduced + Nitrite => 2 H2O + 3 NAD+ + Ammonium  (mitochondria)
   Genes: PF07_0085

262. 1_7_1_1_mt
   H + Nicotinamide adenine dinucleotide reduced + Nitrate => H2O + NAD+ + Nitrite  (mitochondria)
   Genes: PF13_0353

263. HMT
   S Adenosyl L methionine + L_Homocysteine => 2 L_Methionine  (cytoplasm)
   Genes: PFL1625w

264. ORNCT
   Carbamoyl_phosphate + Ornithine => citrul + Phosphate  (cytoplasm)
   Genes: MAL13P1_221

265. PNTH
   H2O + pnte <=> 2aeth + R_Pantothenate  (cytoplasm)

266. PNTK2
   ATP + pnte => ADP + Pantetheine 4 phosphate  (cytoplasm)
   Genes: PF14_0200

267. PSTK
   ATP + L Seryl tRNA Sec <=> ADP + psertrna_sec  (cytoplasm)
   Genes: PFA0185w

268. PYRDAT
   Pyridoxal => pyrdat  (cytoplasm)
   Genes: MAL13P1_324 or PF14_0088

269. 2.4.1.141
   N-Acetyl-D-glucosaminyldiphosphodolichol, human liver homolog + UDP N acetyl D glucosamine <=> alpha-D-Glucosyl)3-(alpha-D-mannosyl)8-beta-D-mannosyl-diacetylchitobiosyldiphosphodolichol + UDP  (cytoplasm)
   Genes: PFB0515w or MAL8P1_133

270. THZPSN_mt2
   L_Cysteine + 1 deoxy D xylulose 5 phosphate + Glycine => 4 Hydroxy benzyl alcohol + 4 Methyl 5 2 hydroxyethyl thiazole + L_Alanine + CO2  (mitochondria)
   Genes: (MAL7P1_150 or PF07_0068) and (PF13_0182 or PF13_0344)

271. PYK_ap2
   GDP C10H12N5O11P2 + H + Phosphoenolpyruvate => GTP C10H12N5O14P3 + Pyruvate  (apicoplast)
   Genes: PF10_0363

272. AMPPT2
   ADP + GDP <=> AMP + GTP  (cytoplasm)
   Genes: PFD0755c

273. SPMS2
   S_Adenosylmethioninamine + Spermidine => 5_Methylthioadenosine + H + sperm  (cytoplasm)
   Genes: PF11_0301

274. adenosine deaminase
   5_Methylthioadenosine + H2O + H => 5_methylthioinosine + Ammonium  (cytoplasm)
   Genes: PF10_0289

275. Gp4Ghydrolase,assymetrically
   P1 P4 Bis 5 guanosyl tetraphosphate + H2O => GMP + GTP + 2 H  (cytoplasm)
   Genes: PFE1035c

276. CYOR_u6m_mt
   2 Ferricytochrome_c + Ubiquinol_8 => 2 Ferrocytochrome_c + 2 H + Ubiquinone_8  (mitochondria)
   Genes: PF14_0248 and PF14_0373 and PF10_0120 and PF3D7_0211300 and mal_mito_3

277. DHORD2_mt
   S_Dihydroorotate + Ubiquinone_8 => Orotate + Ubiquinol_8  (mitochondria)
   Genes: PFF0160c

278. SMPD3l_host
   H2O + sphmyln_host => Choline_phosphate + ceramide + H  (cytoplasm)
   Genes: PFL1870c

279. SPODMc
   2 H + 2 Superoxide_anion => Hydrogen_peroxide + O2  (cytoplasm)
   Genes: PF08_0071

280. SPODM_mt
   2 H + 2 Superoxide_anion => Hydrogen_peroxide + O2  (mitochondria)
   Genes: PFF1130c

281. THIORDXi_mt
   ROOH + Hydrogen_peroxide + Reduced_thioredoxin => ROH + 2 H2O + Oxidized_thioredoxin  (mitochondria)
   Genes: PFL0725w

282. GST12_c
   Reduced_glutathione + protein_t => gthox_protein  (cytoplasm)
   Genes: PF3D7_1419300

283. GST12_e
   Reduced_glutathione + protein_t => gthox_protein  (extracellular)
   Genes: PF3D7_1121600

284. THIORDXi_mt2
   proteinSS + Reduced_thioredoxin => proteinSHSH + Oxidized_thioredoxin  (mitochondria)
   Genes: PFL0725w

285. MDHc
   L_Malate + NAD+ <=> H + Nicotinamide adenine dinucleotide reduced + Oxaloacetate  (cytoplasm)
   Genes: PFF0895w

286. GHMT2r_ap
   L-Serine + 5,6,7,8-Tetrahydrofolate <=> Glycine + H2O + 5,10-Methylenetetrahydrofolate  (apicoplast)
   Genes: PFL1720w

287. GLYCL_mt
   Glycine + NAD+ + 5 6 7 8 Tetrahydrofolate <=> CO2 + 5 10 Methylenetetrahydrofolate + Nicotinamide adenine dinucleotide reduced + Ammonium  (mitochondria)
   Genes: (PF13_0345 or MAL13P1.390 or PF14_0497) and PFL1550w and PF11_0339

288. DAGK11612140
   11612140dgr + ATP <=> ADP + H + pa11612140  (cytoplasm)
   Genes: PF14_0681 or PFI1485c

289. DASYN11612140
   CTP + H + pa11612140 <=> cdp11612140g  (cytoplasm)
   Genes: PF14_0097

290. DAGK11612160
   11612160dgr + ATP <=> ADP + H + pa11612160  (cytoplasm)
   Genes: PF14_0681 or PFI1485c

291. DASYN11612160
   CTP + H + pa11612160 <=> cdp11612160g  (cytoplasm)
   Genes: PF14_0097

292. DAGK11602140
   11602140dgr + ATP <=> ADP + H + pa11602140  (cytoplasm)
   Genes: PF14_0681 or PFI1485c

293. DASYN11602140
   CTP + H + pa11602140 <=> cdp11602140g  (cytoplasm)
   Genes: PF14_0097

294. pe_prod1
   phosphatidylethanolamine didodecanoyl n C120 => all_pe  (cytoplasm)

295. pe_prod2
   phosphatidylethanolamine ditetradecanoyl n C140 => all_pe  (cytoplasm)

296. pe_prod3
   phosphatidylethanolamine ditetradec 7 enoyl n C141 => all_pe  (cytoplasm)

297. pe_prod4
   phosphatidylethanolamine dihexadecanoyl n C160 => all_pe  (cytoplasm)

298. pe_prod5
   phosphatidylethanolamine dihexadec 9enoyl n C161 => all_pe  (cytoplasm)

299. pe_prod6
   phosphatidylethanolamine dioctadecanoyl n C180 => all_pe  (cytoplasm)

300. pe_prod7
   phosphatidylethanolamine dioctadec 11 enoyl n C181 => all_pe  (cytoplasm)

301. pe_prod9
   1 Acyl sn glycero 3 phosphoethanolamine n C120 => all_pe  (cytoplasm)

302. pe_prod10
   1 Acyl sn glycero 3 phosphoethanolamine n C140 => all_pe  (cytoplasm)

303. pe_prod11
   1 Acyl sn glycero 3 phosphoethanolamine n C141 => all_pe  (cytoplasm)

304. pe_prod12
   1 Acyl sn glycero 3 phosphoethanolamine n C160 => all_pe  (cytoplasm)

305. pe_prod13
   1 Acyl sn glycero 3 phosphoethanolamine n C161 => all_pe  (cytoplasm)

306. pe_prod14
   1 Acyl sn glycero 3 phosphoethanolamine n C180 => all_pe  (cytoplasm)

307. pe_prod15
   1 Acyl sn glycero 3 phosphoethanolamine n C181 => all_pe  (cytoplasm)

308. pe_prod16
   2 Acyl sn glycero 3 phosphoethanolamine n C120 => all_pe  (cytoplasm)

309. pe_prod17
   2 Acyl sn glycero 3 phosphoethanolamine n C140 => all_pe  (cytoplasm)

310. pe_prod18
   2 Acyl sn glycero 3 phosphoethanolamine n C141 => all_pe  (cytoplasm)

311. pe_prod19
   2 Acyl sn glycero 3 phosphoethanolamine n C160 => all_pe  (cytoplasm)

312. pe_prod20
   2 Acyl sn glycero 3 phosphoethanolamine n C161 => all_pe  (cytoplasm)

313. pe_prod21
   2 Acyl sn glycero 3 phosphoethanolamine n C180 => all_pe  (cytoplasm)

314. pe_prod22
   2 Acyl sn glycero 3 phosphoethanolamine n C181 => all_pe  (cytoplasm)

315. ps_prod1
   phosphatidylserine didodecanoyl n C120 => all_ps  (cytoplasm)

316. ps_prod2
   phosphatidylserine ditetradecanoyl n C140 => all_ps  (cytoplasm)

317. ps_prod3
   phosphatidylserine ditetradec 7 enoyl n C141 => all_ps  (cytoplasm)

318. ps_prod4
   phosphatidylserine dihexadecanoyl n C160 => all_ps  (cytoplasm)

319. ps_prod5
   phosphatidylserine dihexadec 9 enoyl n C161 => all_ps  (cytoplasm)

320. ps_prod6
   phosphatidylserine dioctadecanoyl n C180 => all_ps  (cytoplasm)

321. ps_prod7
   phosphatidylserine dioctadec 11 enoyl n C181 => all_ps  (cytoplasm)

322. pi_prod4
   phosphatidylinositol => all_pi  (cytoplasm)

323. pg_prod1
   Phosphatidylglycerol didodecanoyl n C120 => all_pg  (cytoplasm)

324. pg_prod2
   Phosphatidylglycerol ditetradecanoyl n C140 => all_pg  (cytoplasm)

325. pg_prod3
   Phosphatidylglycerol ditetradec 7 enoyl n C141 => all_pg  (cytoplasm)

326. pg_prod4
   Phosphatidylglycerol dihexadecanoyl n C160 => all_pg  (cytoplasm)

327. pg_prod5
   Phosphatidylglycerol dihexadec 9 enoyl n C161 => all_pg  (cytoplasm)

328. pg_prod6
   Phosphatidylglycerol dioctadecanoyl n C180 => all_pg  (cytoplasm)

329. pg_prod7
   Phosphatidylglycerol dioctadec 11 enoyl n C181 => all_pg  (cytoplasm)

330. acylpg_prod1
   acyl phosphatidylglycerol n C120 => all_apg  (cytoplasm)

331. acylpg_prod2
   acyl phosphatidylglycerol n C140 => all_apg  (cytoplasm)

332. acylpg_prod3
   acyl phosphatidylglycerol n C141 => all_apg  (cytoplasm)

333. acylpg_prod4
   acyl phosphatidylglycerol n C160 => all_apg  (cytoplasm)

334. acylpg_prod5
   acyl phosphatidylglycerol n C161 => all_apg  (cytoplasm)

335. acylpg_prod6
   acyl phosphatidylglycerol n C180 => all_apg  (cytoplasm)

336. acylpg_prod7
   acyl phosphatidylglycerol n C181 => all_apg  (cytoplasm)

337. acoa_prod2
   Acetoacetyl_CoA => Acyl-CoA  (cytoplasm)

338. acoa_prod8
   Malonyl CoA C24H33N7O19P3S => Acyl-CoA  (cytoplasm)

339. acoa_prod10
   Octadecynoyl CoA n C182CoA => Acyl-CoA  (cytoplasm)

340. acoa_prod13
   Propanoyl_CoA => Acyl-CoA  (cytoplasm)

341. GTHOr_ap
   Oxidized glutathione + H + Nicotinamide adenine dinucleotide phosphate reduced <=> 2 Reduced glutathione + NADP+  (apicoplast)
   Genes: PF14_0192

342. GTHP_ap
   ROOH + 2 Reduced glutathione + Hydrogen peroxide => ROH + Oxidized glutathione + 2 H2O  (apicoplast)
   Genes: PFL0595c

343. GTHP_ap2
   2 Reduced glutathione + proteinSS => Oxidized glutathione + proteinSHSH  (apicoplast)
   Genes: PFL0595c